Drug metabolism in Enterococcus faecium UAA949
Subsystem of AGORA2 Enterococcus faecium UAA949, a genome-scale metabolic model of Enterococcus faecium UAA949, version 2.01. It holds 4 reactions and 2 genes.

1. Chloramphenicol Microbiota nitroreduction (CAP_NR)
   Chloramphenicol + H+ + NADPH <=> H2O + NADP+ + Nitrosochloramphenicol  (cytosol)
   Genes: 1158644.3.1271.peg

2. Clonazepam Microbiota nitroreduction (CZP_NR)
   Clonazepam + 3 H+ + 3 NADPH <=> 7-Aminoclonazepam + 2 H2O + 3 NADP+  (cytosol)
   Genes: 1158644.3.1271.peg

3. Cytidine Deaminase (Gemcitabine) (DFDCYTDD)
   Gemcitabine + H2O + H+ => 2,2-Difluorodeoxyuridine + Ammonium  (cytosol)
   Genes: 1158644.3.60.peg

4. Nitrazepam Microbiota nitroreduction (NZP_NR)
   3 H+ + 3 NADPH + Nitrazepam, Benzalin, Neozepam <=> 7-Amino Nitrozepam + 2 H2O + 3 NADP+  (cytosol)
   Genes: 1158644.3.1271.peg

Genes: 1158644.3.1271.peg, 1158644.3.60.peg